Pathway: Fatty acid metabolism - Streptomyces luteireticuli
KEGG pathway slua01212
Organism: Streptomyces luteireticuli (Prokaryotes > Bacteria > Actinomycetota > Streptomyces)
The steps and any description are KEGG's general ones. This genome's genes are matched to them by orthology.
Class: Pathway map

## beta-Oxidation (module M00087, complete in this genome)
(1) Palmitoyl-CoA => trans-Hexadec-2-enoyl-CoA. Palmitoyl-CoA + FAD <=> trans-Hexadec-2-enoyl-CoA + FADH2 (R01279, EC 1.3.3.6, 1.3.8.7, 1.3.8.8). Catalysed by acyl-CoA oxidase: AB8735_02095; acyl-CoA dehydrogenase: AB8735_00360, AB8735_01885, AB8735_03125, AB8735_05400, AB8735_28405; long-chain-acyl-CoA dehydrogenase: AB8735_11625, AB8735_30240.
(2) trans-Hexadec-2-enoyl-CoA <=> (S)-3-Hydroxyhexadecanoyl-CoA. (S)-3-Hydroxyhexadecanoyl-CoA <=> trans-Hexadec-2-enoyl-CoA + H2O (R04738, EC 4.2.1.17). Catalysed by enoyl-CoA hydratase: AB8735_04475, AB8735_26165; 3-hydroxyacyl-CoA dehydrogenase / enoyl-CoA hydratase / 3-hydroxybutyryl-CoA epimerase: AB8735_30250.
(3) (S)-3-Hydroxyhexadecanoyl-CoA <=> 3-Oxopalmitoyl-CoA. (S)-3-Hydroxyhexadecanoyl-CoA + NAD+ <=> 3-Oxopalmitoyl-CoA + NADH + H+ (R04737, EC 1.1.1.35). Catalysed by 3-hydroxyacyl-CoA dehydrogenase / enoyl-CoA hydratase / 3-hydroxybutyryl-CoA epimerase: AB8735_30250.
(4) 3-Oxopalmitoyl-CoA <=> Tetradecanoyl-CoA + Acetyl-CoA. Tetradecanoyl-CoA + Acetyl-CoA <=> CoA + 3-Oxopalmitoyl-CoA (R03991, EC 2.3.1.16). Catalysed by acetyl-CoA acyltransferase: AB8735_28550.
(5) Tetradecanoyl-CoA => trans-Tetradec-2-enoyl-CoA. Tetradecanoyl-CoA + FAD <=> trans-Tetradec-2-enoyl-CoA + FADH2 (R03990, EC 1.3.3.6, 1.3.8.7, 1.3.8.8). Catalysed by acyl-CoA oxidase: AB8735_02095; acyl-CoA dehydrogenase: AB8735_00360, AB8735_01885, AB8735_03125, AB8735_05400, AB8735_28405; long-chain-acyl-CoA dehydrogenase: AB8735_11625, AB8735_30240.
(6) trans-Tetradec-2-enoyl-CoA <=> (S)-3-Hydroxytetradecanoyl-CoA. (S)-3-Hydroxytetradecanoyl-CoA <=> trans-Tetradec-2-enoyl-CoA + H2O (R04740, EC 4.2.1.17). Catalysed by enoyl-CoA hydratase: AB8735_04475, AB8735_26165; 3-hydroxyacyl-CoA dehydrogenase / enoyl-CoA hydratase / 3-hydroxybutyryl-CoA epimerase: AB8735_30250.
(7) (S)-3-Hydroxytetradecanoyl-CoA <=> 3-Oxotetradecanoyl-CoA. (S)-3-Hydroxytetradecanoyl-CoA + NAD+ <=> 3-Oxotetradecanoyl-CoA + NADH (R04739, EC 1.1.1.35). Catalysed by 3-hydroxyacyl-CoA dehydrogenase / enoyl-CoA hydratase / 3-hydroxybutyryl-CoA epimerase: AB8735_30250.
(8) 3-Oxotetradecanoyl-CoA <=> Lauroyl-CoA + Acetyl-CoA. Lauroyl-CoA + Acetyl-CoA <=> CoA + 3-Oxotetradecanoyl-CoA (R03858, EC 2.3.1.16). Catalysed by acetyl-CoA acyltransferase: AB8735_28550.
(9) Lauroyl-CoA => 2-trans-Dodecenoyl-CoA. Lauroyl-CoA + FAD <=> 2-trans-Dodecenoyl-CoA + FADH2 (R03857, EC 1.3.3.6, 1.3.8.7, 1.3.8.8). Catalysed by acyl-CoA oxidase: AB8735_02095; acyl-CoA dehydrogenase: AB8735_00360, AB8735_01885, AB8735_03125, AB8735_05400, AB8735_28405; long-chain-acyl-CoA dehydrogenase: AB8735_11625, AB8735_30240.
(10) 2-trans-Dodecenoyl-CoA <=> (S)-3-Hydroxydodecanoyl-CoA. (S)-3-Hydroxydodecanoyl-CoA <=> 2-trans-Dodecenoyl-CoA + H2O (R04170, EC 4.2.1.17). Catalysed by enoyl-CoA hydratase: AB8735_04475, AB8735_26165; 3-hydroxyacyl-CoA dehydrogenase / enoyl-CoA hydratase / 3-hydroxybutyryl-CoA epimerase: AB8735_30250.
(11) (S)-3-Hydroxydodecanoyl-CoA <=> 3-Oxododecanoyl-CoA. (S)-3-Hydroxydodecanoyl-CoA + NAD+ <=> 3-Oxododecanoyl-CoA + NADH + H+ (R04741, EC 1.1.1.35). Catalysed by 3-hydroxyacyl-CoA dehydrogenase / enoyl-CoA hydratase / 3-hydroxybutyryl-CoA epimerase: AB8735_30250.
(12) 3-Oxododecanoyl-CoA <=> Decanoyl-CoA + Acetyl-CoA. Decanoyl-CoA + Acetyl-CoA <=> CoA + 3-Oxododecanoyl-CoA (R04742, EC 2.3.1.16). Catalysed by acetyl-CoA acyltransferase: AB8735_28550.
(13) Decanoyl-CoA => trans-Dec-2-enoyl-CoA. Decanoyl-CoA + FAD <=> trans-Dec-2-enoyl-CoA + FADH2 (R04754, EC 1.3.3.6, 1.3.8.7, 1.3.8.8). Catalysed by acyl-CoA oxidase: AB8735_02095; acyl-CoA dehydrogenase: AB8735_00360, AB8735_01885, AB8735_03125, AB8735_05400, AB8735_28405; long-chain-acyl-CoA dehydrogenase: AB8735_11625, AB8735_30240.
(14) trans-Dec-2-enoyl-CoA <=> (S)-Hydroxydecanoyl-CoA. (S)-Hydroxydecanoyl-CoA <=> trans-Dec-2-enoyl-CoA + H2O (R04744, EC 4.2.1.17). Catalysed by enoyl-CoA hydratase: AB8735_04475, AB8735_26165; 3-hydroxyacyl-CoA dehydrogenase / enoyl-CoA hydratase / 3-hydroxybutyryl-CoA epimerase: AB8735_30250.
(15) (S)-Hydroxydecanoyl-CoA <=> 3-Oxodecanoyl-CoA. Reaction R04743. No gene is listed for this step.
(16) 3-Oxodecanoyl-CoA <=> Octanoyl-CoA + Acetyl-CoA. Octanoyl-CoA + Acetyl-CoA <=> CoA + 3-Oxodecanoyl-CoA (R03778, EC 2.3.1.16). Catalysed by acetyl-CoA acyltransferase: AB8735_28550.
(17) Octanoyl-CoA => trans-Oct-2-enoyl-CoA. Octanoyl-CoA + FAD <=> trans-Oct-2-enoyl-CoA + FADH2 (R03777, EC 1.3.3.6, 1.3.8.7, 1.3.8.8). Catalysed by acyl-CoA oxidase: AB8735_02095; acyl-CoA dehydrogenase: AB8735_00360, AB8735_01885, AB8735_03125, AB8735_05400, AB8735_28405; long-chain-acyl-CoA dehydrogenase: AB8735_11625, AB8735_30240.
(18) trans-Oct-2-enoyl-CoA <=> (S)-3-Hydroxyoctanoyl-CoA. (S)-3-Hydroxyoctanoyl-CoA <=> trans-Oct-2-enoyl-CoA + H2O (R04746, EC 4.2.1.17). Catalysed by enoyl-CoA hydratase: AB8735_04475, AB8735_26165; 3-hydroxyacyl-CoA dehydrogenase / enoyl-CoA hydratase / 3-hydroxybutyryl-CoA epimerase: AB8735_30250.
(19) (S)-3-Hydroxyoctanoyl-CoA <=> 3-Oxooctanoyl-CoA. (S)-3-Hydroxyoctanoyl-CoA + NAD+ <=> 3-Oxooctanoyl-CoA + NADH + H+ (R04745, EC 1.1.1.35). Catalysed by 3-hydroxyacyl-CoA dehydrogenase / enoyl-CoA hydratase / 3-hydroxybutyryl-CoA epimerase: AB8735_30250.
(20) 3-Oxooctanoyl-CoA <=> Hexanoyl-CoA + Acetyl-CoA. Hexanoyl-CoA + Acetyl-CoA <=> CoA + 3-Oxooctanoyl-CoA (R04747, EC 2.3.1.16). Catalysed by acetyl-CoA acyltransferase: AB8735_28550.
(21) Hexanoyl-CoA => trans-Hex-2-enoyl-CoA. Hexanoyl-CoA + FAD <=> trans-Hex-2-enoyl-CoA + FADH2 (R04751, EC 1.3.3.6, 1.3.8.7, 1.3.8.8). Catalysed by acyl-CoA oxidase: AB8735_02095; acyl-CoA dehydrogenase: AB8735_00360, AB8735_01885, AB8735_03125, AB8735_05400, AB8735_28405; long-chain-acyl-CoA dehydrogenase: AB8735_11625, AB8735_30240.
(22) trans-Hex-2-enoyl-CoA <=> (S)-Hydroxyhexanoyl-CoA. (S)-Hydroxyhexanoyl-CoA <=> trans-Hex-2-enoyl-CoA + H2O (R04749, EC 4.2.1.17). Catalysed by enoyl-CoA hydratase: AB8735_04475, AB8735_26165; 3-hydroxyacyl-CoA dehydrogenase / enoyl-CoA hydratase / 3-hydroxybutyryl-CoA epimerase: AB8735_30250.
(23) (S)-Hydroxyhexanoyl-CoA <=> 3-Oxohexanoyl-CoA. (S)-Hydroxyhexanoyl-CoA + NAD+ <=> 3-Oxohexanoyl-CoA + NADH + H+ (R04748, EC 1.1.1.35). Catalysed by 3-hydroxyacyl-CoA dehydrogenase / enoyl-CoA hydratase / 3-hydroxybutyryl-CoA epimerase: AB8735_30250.
(24) 3-Oxohexanoyl-CoA <=> Butanoyl-CoA + Acetyl-CoA. Acetyl-CoA + Butanoyl-CoA <=> CoA + 3-Oxohexanoyl-CoA (R01177, EC 2.3.1.16, 2.3.1.9). Catalysed by acetyl-CoA C-acetyltransferase: AB8735_16245, AB8735_25720, AB8735_30245; acetyl-CoA acyltransferase: AB8735_28550.
(25) Butanoyl-CoA <=> Crotonoyl-CoA. Butanoyl-CoA + FAD <=> FADH2 + Crotonoyl-CoA (R01175, EC 1.3.3.6, 1.3.8.7). Catalysed by acyl-CoA oxidase: AB8735_02095; acyl-CoA dehydrogenase: AB8735_00360, AB8735_01885, AB8735_03125, AB8735_05400, AB8735_28405.
(26) Crotonoyl-CoA <=> (S)-3-Hydroxybutanoyl-CoA. (S)-3-Hydroxybutanoyl-CoA <=> Crotonoyl-CoA + H2O (R03026, EC 4.2.1.17). Catalysed by enoyl-CoA hydratase: AB8735_04475, AB8735_26165; 3-hydroxyacyl-CoA dehydrogenase / enoyl-CoA hydratase / 3-hydroxybutyryl-CoA epimerase: AB8735_30250.
(27) (S)-3-Hydroxybutanoyl-CoA <=> Acetoacetyl-CoA. (S)-3-Hydroxybutanoyl-CoA + NAD+ <=> Acetoacetyl-CoA + NADH + H+ (R01975, EC 1.1.1.35). Catalysed by 3-hydroxyacyl-CoA dehydrogenase / enoyl-CoA hydratase / 3-hydroxybutyryl-CoA epimerase: AB8735_30250.
(28) Acetoacetyl-CoA <=> Acetyl-CoA. 2 Acetyl-CoA <=> CoA + Acetoacetyl-CoA (R00238, EC 2.3.1.16, 2.3.1.9). Catalysed by acetyl-CoA C-acetyltransferase: AB8735_16245, AB8735_25720, AB8735_30245; acetyl-CoA acyltransferase: AB8735_28550.

## Fatty acid biosynthesis, initiation (module M00082, partly present)
(1) Acetyl-CoA => Malonyl-CoA. ATP + Acetyl-CoA + HCO3- <=> ADP + Orthophosphate + Malonyl-CoA (R00742, EC 6.4.1.2). Catalysed by acetyl-CoA/propionyl-CoA/long-chain acyl-CoA carboxylase, biotin carboxylase, biotin carboxyl carrier protein: AB8735_23305.
(2) Malonyl-CoA => Malonyl-[acyl-carrier protein]. Malonyl-CoA + Acyl-carrier protein <=> CoA + Malonyl-[acyl-carrier protein] (R01626, EC 2.3.1.39). Catalysed by [acyl-carrier-protein] S-malonyltransferase: AB8735_05285, AB8735_05655, AB8735_13470.
(3) From the substrate of step 1: Acetyl-CoA => Acetyl-[acyl-carrier protein]. Reaction R01624. No gene is listed for this step.
(4) Acetyl-[acyl-carrier protein] + Malonyl-[acyl-carrier protein] => Acetoacetyl-[acp]. Acetyl-[acyl-carrier protein] + Malonyl-[acyl-carrier protein] <=> Acetoacetyl-[acp] + CO2 + Acyl-carrier protein (R04355, EC 2.3.1.179). Catalysed by 3-oxoacyl-[acyl-carrier-protein] synthase II: AB8735_04565, AB8735_05320, AB8735_06250, AB8735_08685, fabF (AB8735_13485), AB8735_30795.
Alternative to steps 3-4: Acetyl-CoA + Malonyl-[acyl-carrier protein] => Acetoacetyl-[acp]. Acetyl-CoA + Malonyl-[acyl-carrier protein] <=> Acetoacetyl-[acp] + CoA + CO2 (R10707, EC 2.3.1.180). Catalysed by 3-oxoacyl-[acyl-carrier-protein] synthase III: AB8735_04820, AB8735_13475, AB8735_24940.

## Further reactions
Acetoacetyl-[acp] => (3R)-3-Hydroxybutanoyl-[acyl-carrier protein]. (3R)-3-Hydroxybutanoyl-[acyl-carrier protein] + NADP+ <=> Acetoacetyl-[acp] + NADPH + H+ (R04533, EC 1.1.1.100). Catalysed by 3-oxoacyl-[acyl-carrier protein] reductase: AB8735_04030, AB8735_04490, fabG (AB8735_05290), fabG (AB8735_06260), fabG (AB8735_07325), fabG (AB8735_09910), AB8735_29315, fabG (AB8735_30805).
(3R)-3-Hydroxybutanoyl-[acyl-carrier protein] => But-2-enoyl-[acyl-carrier protein]. (3R)-3-Hydroxybutanoyl-[acyl-carrier protein] <=> But-2-enoyl-[acyl-carrier protein] + H2O (R04428, EC 4.2.1.59). Catalysed by 3-hydroxyacyl-[acyl-carrier-protein] dehydratase: fabZ (AB8735_05300).
Butyryl-[acp] + Malonyl-[acyl-carrier protein] => 3-Oxohexanoyl-[acp]. Butyryl-[acp] + Malonyl-[acyl-carrier protein] <=> 3-Oxohexanoyl-[acp] + CO2 + Acyl-carrier protein (R04952, EC 2.3.1.179). Catalysed by 3-oxoacyl-[acyl-carrier-protein] synthase II: AB8735_04565, AB8735_05320, AB8735_06250, AB8735_08685, fabF, AB8735_30795.
3-Oxohexanoyl-[acp] => (3R)-3-Hydroxyhexanoyl-[acyl-carrier protein]. (3R)-3-Hydroxyhexanoyl-[acyl-carrier protein] + NADP+ <=> 3-Oxohexanoyl-[acp] + NADPH + H+ (R04953, EC 1.1.1.100). Catalysed by 3-oxoacyl-[acyl-carrier protein] reductase: AB8735_04030, AB8735_04490, fabG, AB8735_29315.
(3R)-3-Hydroxyhexanoyl-[acyl-carrier protein] => trans-Hex-2-enoyl-[acp]. (3R)-3-Hydroxyhexanoyl-[acyl-carrier protein] <=> trans-Hex-2-enoyl-[acp] + H2O (R04954, EC 4.2.1.59). Catalysed by 3-hydroxyacyl-[acyl-carrier-protein] dehydratase: fabZ.
Hexanoyl-[acp] + Malonyl-[acyl-carrier protein] => 3-Oxooctanoyl-[acp]. Hexanoyl-[acp] + Malonyl-[acyl-carrier protein] <=> 3-Oxooctanoyl-[acp] + CO2 + Acyl-carrier protein (R04957, EC 2.3.1.179). Catalysed by 3-oxoacyl-[acyl-carrier-protein] synthase II: AB8735_04565, AB8735_05320, AB8735_06250, AB8735_08685, fabF, AB8735_30795.
3-Oxooctanoyl-[acp] => (3R)-3-Hydroxyoctanoyl-[acyl-carrier protein]. (3R)-3-Hydroxyoctanoyl-[acyl-carrier protein] + NADP+ <=> 3-Oxooctanoyl-[acp] + NADPH + H+ (R04536, EC 1.1.1.100). Catalysed by 3-oxoacyl-[acyl-carrier protein] reductase: AB8735_04030, AB8735_04490, fabG, AB8735_29315.
(3R)-3-Hydroxyoctanoyl-[acyl-carrier protein] => trans-Oct-2-enoyl-[acp]. (3R)-3-Hydroxyoctanoyl-[acyl-carrier protein] <=> trans-Oct-2-enoyl-[acp] + H2O (R04537, EC 4.2.1.59). Catalysed by 3-hydroxyacyl-[acyl-carrier-protein] dehydratase: fabZ.
Octanoyl-[acp] + Malonyl-[acyl-carrier protein] => 3-Oxodecanoyl-[acp]. Octanoyl-[acp] + Malonyl-[acyl-carrier protein] <=> 3-Oxodecanoyl-[acp] + CO2 + Acyl-carrier protein (R04960, EC 2.3.1.179). Catalysed by 3-oxoacyl-[acyl-carrier-protein] synthase II: AB8735_04565, AB8735_05320, AB8735_06250, AB8735_08685, fabF, AB8735_30795.
3-Oxodecanoyl-[acp] => (3R)-3-Hydroxydecanoyl-[acyl-carrier protein]. (3R)-3-Hydroxydecanoyl-[acyl-carrier protein] + NADP+ <=> 3-Oxodecanoyl-[acp] + NADPH (R04534, EC 1.1.1.100). Catalysed by 3-oxoacyl-[acyl-carrier protein] reductase: AB8735_04030, AB8735_04490, fabG, AB8735_29315.
(3R)-3-Hydroxydecanoyl-[acyl-carrier protein] => trans-Dec-2-enoyl-[acp]. (3R)-3-Hydroxydecanoyl-[acyl-carrier protein] <=> trans-Dec-2-enoyl-[acp] + H2O (R04535, EC 4.2.1.59). Catalysed by 3-hydroxyacyl-[acyl-carrier-protein] dehydratase: fabZ.
Decanoyl-[acp] + Malonyl-[acyl-carrier protein] => 3-Oxododecanoyl-[acp]. Decanoyl-[acp] + Malonyl-[acyl-carrier protein] <=> 3-Oxododecanoyl-[acp] + CO2 + Acyl-carrier protein (R04963, EC 2.3.1.179). Catalysed by 3-oxoacyl-[acyl-carrier-protein] synthase II: AB8735_04565, AB8735_05320, AB8735_06250, AB8735_08685, fabF, AB8735_30795.
3-Oxododecanoyl-[acp] => (3R)-3-Hydroxydodecanoyl-[acyl-carrier protein]. (3R)-3-Hydroxydodecanoyl-[acyl-carrier protein] + NADP+ <=> 3-Oxododecanoyl-[acp] + NADPH + H+ (R04964, EC 1.1.1.100). Catalysed by 3-oxoacyl-[acyl-carrier protein] reductase: AB8735_04030, AB8735_04490, fabG, AB8735_29315.
(3R)-3-Hydroxydodecanoyl-[acyl-carrier protein] => trans-Dodec-2-enoyl-[acp]. (3R)-3-Hydroxydodecanoyl-[acyl-carrier protein] <=> trans-Dodec-2-enoyl-[acp] + H2O (R04965, EC 4.2.1.59). Catalysed by 3-hydroxyacyl-[acyl-carrier-protein] dehydratase: fabZ.
Dodecanoyl-[acyl-carrier protein] + Malonyl-[acyl-carrier protein] => 3-Oxotetradecanoyl-[acp]. Dodecanoyl-[acyl-carrier protein] + Malonyl-[acyl-carrier protein] <=> 3-Oxotetradecanoyl-[acp] + CO2 + Acyl-carrier protein (R04726, EC 2.3.1.179). Catalysed by 3-oxoacyl-[acyl-carrier-protein] synthase II: AB8735_04565, AB8735_05320, AB8735_06250, AB8735_08685, fabF, AB8735_30795.
3-Oxotetradecanoyl-[acp] => (3R)-3-Hydroxytetradecanoyl-[acyl-carrier protein]. (3R)-3-Hydroxytetradecanoyl-[acyl-carrier protein] + NADP+ <=> 3-Oxotetradecanoyl-[acp] + NADPH + H+ (R04566, EC 1.1.1.100). Catalysed by 3-oxoacyl-[acyl-carrier protein] reductase: AB8735_04030, AB8735_04490, fabG, AB8735_29315.
(3R)-3-Hydroxytetradecanoyl-[acyl-carrier protein] => trans-Tetradec-2-enoyl-[acp]. (3R)-3-Hydroxytetradecanoyl-[acyl-carrier protein] <=> trans-Tetradec-2-enoyl-[acp] + H2O (R04568, EC 4.2.1.59). Catalysed by 3-hydroxyacyl-[acyl-carrier-protein] dehydratase: fabZ.
Tetradecanoyl-[acp] + Malonyl-[acyl-carrier protein] => 3-Oxohexadecanoyl-[acp]. Tetradecanoyl-[acp] + Malonyl-[acyl-carrier protein] <=> 3-Oxohexadecanoyl-[acp] + CO2 + Acyl-carrier protein (R04968, EC 2.3.1.179). Catalysed by 3-oxoacyl-[acyl-carrier-protein] synthase II: AB8735_04565, AB8735_05320, AB8735_06250, AB8735_08685, fabF, AB8735_30795.
3-Oxohexadecanoyl-[acp] => (3R)-3-Hydroxypalmitoyl-[acyl-carrier protein]. (3R)-3-Hydroxypalmitoyl-[acyl-carrier protein] + NADP+ <=> 3-Oxohexadecanoyl-[acp] + NADPH + H+ (R04543, EC 1.1.1.100). Catalysed by 3-oxoacyl-[acyl-carrier protein] reductase: AB8735_04030, AB8735_04490, fabG, AB8735_29315.
(3R)-3-Hydroxypalmitoyl-[acyl-carrier protein] => trans-Hexadec-2-enoyl-[acp]. (3R)-3-Hydroxypalmitoyl-[acyl-carrier protein] <=> trans-Hexadec-2-enoyl-[acp] + H2O (R04544, EC 4.2.1.59). Catalysed by 3-hydroxyacyl-[acyl-carrier-protein] dehydratase: fabZ.
(6Z,9Z,12Z,15Z,18Z,21Z)-Tetracosahexaenoyl-CoA => (2E,6Z,9Z,12Z,15Z,18Z,21Z)-Tetracosaheptaenoyl-CoA. (6Z,9Z,12Z,15Z,18Z,21Z)-Tetracosahexaenoyl-CoA + Oxygen <=> (2E,6Z,9Z,12Z,15Z,18Z,21Z)-Tetracosaheptaenoyl-CoA + Hydrogen peroxide (R07934, EC 1.3.3.6). Catalysed by acyl-CoA oxidase: AB8735_02095.
(6Z,9Z,12Z,15Z,18Z)-Tetracosapentaenoyl-CoA => (2E,6Z,9Z,12Z,15Z,18Z)-Tetracosahexaenoyl-CoA. (6Z,9Z,12Z,15Z,18Z)-Tetracosapentaenoyl-CoA + Oxygen <=> (2E,6Z,9Z,12Z,15Z,18Z)-Tetracosahexaenoyl-CoA + Hydrogen peroxide (R07950, EC 1.3.3.6). Catalysed by acyl-CoA oxidase: AB8735_02095.
Hexadecanoic acid => Palmitoyl-CoA. ATP + Hexadecanoic acid + CoA <=> AMP + Palmitoyl-CoA + Diphosphate (R01280, EC 6.2.1.3). Catalysed by long-chain-fatty-acid---CoA ligase: AB8735_11230, AB8735_14035, AB8735_16300, AB8735_30105.
Hexadecanoyl-[acp] => 3-Oxostearoyl-[acp]. Hexadecanoyl-[acp] + Malonyl-[acyl-carrier protein] <=> 3-Oxostearoyl-[acp] + Acyl-carrier protein + CO2 (R07762, EC 2.3.1.179). Catalysed by 3-oxoacyl-[acyl-carrier-protein] synthase II: AB8735_04565, AB8735_05320, AB8735_06250, AB8735_08685, fabF, AB8735_30795.
3-Oxostearoyl-[acp] => (3R)-3-Hydroxyoctadecanoyl-[acyl-carrier protein]. 3-Oxostearoyl-[acp] + NADPH + H+ <=> (3R)-3-Hydroxyoctadecanoyl-[acyl-carrier protein] + NADP+ (R07763, EC 1.1.1.100). Catalysed by 3-oxoacyl-[acyl-carrier protein] reductase: AB8735_04030, AB8735_04490, fabG, AB8735_29315.
(3R)-3-Hydroxyoctadecanoyl-[acyl-carrier protein] => (2E)-Octadecenoyl-[acp]. (3R)-3-Hydroxyoctadecanoyl-[acyl-carrier protein] <=> (2E)-Octadecenoyl-[acp] + H2O (R07764, EC 2.3.1.-, 4.2.1.-). Catalysed by 3-hydroxyacyl-[acyl-carrier-protein] dehydratase: fabZ.
Links Stearoyl-CoA and Oleoyl-CoA. Stearoyl-CoA + 2 Ferrocytochrome b5 + Oxygen + 2 H+ <=> Oleoyl-CoA + 2 Ferricytochrome b5 + 2 H2O (R02222, EC 1.14.19.1). Catalysed by stearoyl-CoA desaturase (Delta-9 desaturase): AB8735_16500.

## Modules complete in this genome
beta-Oxidation, acyl-CoA synthesis (M00086)
beta-Oxidation (M00087)
